Purine metabolism in Bacillus licheniformis (strain DSM 13 / ATCC 14580)
Subsystem of Path2Models BMID000000140530, a genome-scale metabolic model of Bacillus licheniformis (strain DSM 13 / ATCC 14580). It holds 89 reactions and 70 genes.
The model assigns no subsystems; reactions are grouped by the KEGG pathway of their KEGG reaction, so a group may be only a fragment of its pathway. Arrows are two-way because the pipeline did not curate directions.

1. ATP:pyruvate 2-O-phosphotransferase (MNXR4545_i), EC 2.7.1.40
   pyruvate + ATP <=> H(+) + ADP + phosphoenolpyruvate  (intracellular)
   Genes: BL00402 or BL02781 or BL01065 or BL01998 or BL05212

2. GTP:pyruvate 2-O-phosphotransferase (MNXR59149_i), EC 2.7.1.40
   H(+) + pyruvate + GTP <=> H(+) + GDP(2-) + phosphoenolpyruvate  (intracellular)
   Genes: BL00402 or BL02781

3. 2'-Deoxyguanosine 5'-diphosphate:oxidized-thioredoxin 2'-oxidoreductase (MNXR55888_i), EC 1.17.4.1
   thioredoxin + GDP(2-) <=> thioredoxin disulfide + H2O + dGDP  (intracellular)
   Genes: BL01192 or BL01193

4. ATP:dGMP phosphotransferase (MNXR55214_i), EC 2.7.4.12, 2.7.4.8
   dGDP + ADP <=> ATP + dGMP(2-)  (intracellular)
   Genes: BL02293

5. ATP:deoxyguanosine 5'-phosphotransferase (MNXR1527_i), EC 2.7.1.113, 2.7.1.74
   H(+) + dGMP(2-) + ADP <=> ATP + 2'-deoxyguanosine  (intracellular)
   Genes: BL02367 or BL02366

6. Deoxyguanosine:orthophosphate ribosyltransferase (MNXR4525_i), EC 2.4.2.1, 2.4.2.4
   guanine + 2-deoxy-alpha-D-ribose 1-phosphate(2-) <=> 2'-deoxyguanosine + phosphate  (intracellular)
   Genes: BL00774 or BL01437

7. 2'-Deoxyguanosine 5'-monophosphate phosphohydrolase (MNXR3881_i), EC 3.1.3.2, 3.1.3.31, 3.1.3.5, 3.1.3.6, 3.6.1.11
   H2O + dGMP(2-) <=> 2'-deoxyguanosine + phosphate  (intracellular)
   Genes: BL02366

8. 2'-Deoxyguanosine 5'-triphosphate diphosphohydrolase (MNXR3894_i), EC 3.5.4.25, 3.6.1.-, 3.6.1.19, 3.6.1.23, 3.6.1.55, 3.6.1.56
   H2O + dGTP(3-) <=> H(+) + diphosphate(3-) + dGMP(2-)  (intracellular)
   Genes: BL00311

9. 5-phosphoribosylamine:diphosphate phospho-alpha-D-ribosyltransferase (glutamate-amidating) (MNXR55597_i), EC 2.4.2.14
   H2O + L-glutamine zwitterion + 5-phosphoribosyl diphosphate <=> diphosphate(3-) + 5-phosphonato-D-ribosylaminium(1-) + L-glutamate  (intracellular)
   Genes: BL01483

10. Xanthosine-5'-phosphate:L-glutamine amido-ligase (AMP-forming) (MNXR32727_i), EC 6.3.4.1, 6.3.5.2
   H2O + 5'-xanthylate(2-) + ATP + L-glutamine zwitterion <=> 2 H(+) + diphosphate(3-) + GMP(3-) + AMP + L-glutamate  (intracellular)
   Genes: BL00920

11. 5'-Phosphoribosylformylglycinamide:L-glutamine amido-ligase (ADP-forming) (MNXR55855_i), EC 6.3.5.3
   H2O + ATP + L-glutamine zwitterion + N(2)-formyl-N(1)-(5-phospho-D-ribosyl)glycinamide(2-) <=> H(+) + 2-(Formamido)-N1-(5-prime-phosphoribosyl)acetamidine + ADP + L-glutamate + phosphate  (intracellular)
   Genes: BL01480 or BL01481 or BL01482

12. 2-(Formamido)-N1-(5-phosphoribosyl)acetamidine cyclo-ligase (ADP-forming) (MNXR55853_i), EC 6.3.3.1
   H(+) + ATP + 2-(Formamido)-N1-(5-prime-phosphoribosyl)acetamidine <=> H(+) + 5-amino-1-(5-phosphonato-D-ribosyl)imidazol-3-ium + ADP + phosphate  (intracellular)
   Genes: BL01484

13. 5-amino-1-(5-phospho-D-ribosyl)imidazole:carbon-dioxide ligase (ADP-forming) (MNXR590_i), EC 6.3.4.18
   2 H(+) + 5-carboxylatoamino-1-(5-O-phosphonato-D-ribosyl)imidazole(3-) + ADP + phosphate <=> ATP + 5-amino-1-(5-phosphonato-D-ribosyl)imidazol-3-ium + bicarbonate  (intracellular)
   Genes: BL01477

14. inosine-5'-phosphate:NADP+ oxidoreductase (aminating) (MNXR2787_i), EC 1.6.6.8, 1.7.1.7
   2 H(+) + GMP(3-) + NADPH <=> IMP(2-) + NH4(+) + NADP(+)  (intracellular)
   Genes: BL05105

15. IMP:L-aspartate ligase (GDP-forming) (MNXR54990_i), EC 6.3.4.4
   H(+) + IMP(2-) + L-aspartate(1-) + GTP <=> 2 H(+) + GDP(2-) + N(6)-(1,2-dicarboxylatoethyl)-AMP(4-) + phosphate  (intracellular)
   Genes: BL03156

16. N6-(1,2-dicarboxyethyl)AMP AMP-lyase (fumarate-forming) (MNXR514_i), EC 4.3.2.2
   AMP + fumarate(2-) <=> N(6)-(1,2-dicarboxylatoethyl)-AMP(4-)  (intracellular)
   Genes: BL01478

17. ATP:GMP phosphotransferase (MNXR55568_i), EC 2.7.4.8
   H(+) + GMP(3-) + ATP <=> GDP(2-) + ADP  (intracellular)
   Genes: BL02293

18. polyribonucleotide:phosphate guanylyltransferase (MNXR59154_i), EC 2.7.7.8
   A 3'-phosphopolynucleotide + phosphate <=> GDP(2-) + A 3'-phosphopolynucleotide  (intracellular)
   Genes: BL01217

19. polyribonucleotide:phosphate adenylyltransferase (MNXR59152_i), EC 2.7.7.8
   A 3'-phosphopolynucleotide + phosphate <=> A 3'-phosphopolynucleotide + ADP  (intracellular)
   Genes: BL01217

20. ATP:polynucleotide adenylyltransferase (MNXR59150_i), EC 2.7.7.19, 2.7.7.48, 2.7.7.6
   ATP + A 3'-phosphopolynucleotide <=> diphosphate(3-) + A 3'-phosphopolynucleotide  (intracellular)
   Genes: BL01025 or BL02294 or BL02626 or BL02798 or BL05358

21. GTP:RNA guanylyltransferase (DNA-directed) (MNXR59156_i), EC 2.7.7.48, 2.7.7.6
   A 3'-phosphopolynucleotide + GTP <=> diphosphate(3-) + A 3'-phosphopolynucleotide  (intracellular)
   Genes: BL01025 or BL02294 or BL02626 or BL02798 or BL05358

22. Deoxyadenosine 5'-triphosphate:DNA deoxynucleotidyltransferase (DNA-directed) (MNXR14582_i), EC 2.7.7.7
   diphosphate(3-) + DNA <=> dATP + DNA  (intracellular)
   Genes: BL00077 or BL00394 or BL00408 or BL00541 or BL01234 or BL02088 or BL02357

23. 2'-Deoxyadenosine 5'-triphosphate:oxydized-thioredoxin 2'-oxidoreductase (MNXR4645_i), EC 1.17.4.2
   thioredoxin + ATP <=> thioredoxin disulfide + H2O + dATP  (intracellular)
   Genes: BL02468

24. ATP:dADP phosphotransferase (MNXR55765_i), EC 2.7.4.6
   ATP + dADP <=> dATP + ADP  (intracellular)
   Genes: BL02781 or BL00402

25. dATP:pyruvate 2-O-phosphotransferase (MNXR59224_i), EC 2.7.1.40
   pyruvate + dATP <=> H(+) + dADP + phosphoenolpyruvate  (intracellular)
   Genes: BL00402 or BL02781

26. 2'-Deoxyadenosine 5'-diphosphate:oxidized-thioredoxin 2'-oxidoreductase (MNXR55886_i), EC 1.17.4.1
   thioredoxin + ADP <=> thioredoxin disulfide + H2O + dADP  (intracellular)
   Genes: BL01192 or BL01193

27. ATP:dAMP phosphotransferase (MNXR55198_i), EC 2.7.4.11, 2.7.4.3
   dADP + ADP <=> ATP + dAMP  (intracellular)
   Genes: BL01030

28. ATP:deoxyadenosine 5'-phosphotransferase (MNXR1405_i), EC 2.7.1.74, 2.7.1.76
   H(+) + dAMP + ADP <=> ATP + 2'-deoxyadenosine  (intracellular)
   Genes: BL02366

29. Deoxyadenosine:orthophosphate ribosyltransferase (MNXR4523_i), EC 2.4.2.1, 2.4.2.4
   adenine + 2-deoxy-alpha-D-ribose 1-phosphate(2-) <=> 2'-deoxyadenosine + phosphate  (intracellular)
   Genes: BL00774 or BL01437

30. 2'-Deoxyadenosine 5'-monophosphate phosphohydrolase (MNXR3879_i), EC 3.1.3.5
   H2O + dAMP <=> 2'-deoxyadenosine + phosphate  (intracellular)
   Genes: BL02366

31. 2'-Deoxyguanosine 5'-triphosphate:oxydized-thioredoxin 2'-oxidoreductase (MNXR4647_i), EC 1.17.4.2
   thioredoxin + GTP <=> thioredoxin disulfide + H2O + dGTP(3-)  (intracellular)
   Genes: BL02468

32. ATP:dGDP phosphotransferase (MNXR55762_i), EC 2.7.4.6
   H(+) + ATP + dGDP <=> dGTP(3-) + ADP  (intracellular)
   Genes: BL02781 or BL00402

33. Deoxyguanosine 5'-triphosphate:DNA deoxynucleotidyltransferase (DNA-directed) (MNXR14583_i), EC 2.7.7.7
   diphosphate(3-) + DNA <=> dGTP(3-) + DNA  (intracellular)
   Genes: BL00077 or BL00394 or BL00408 or BL00541 or BL01234 or BL02088 or BL02357

34. dGTP:pyruvate 2-O-phosphotransferase (MNXR59293_i), EC 2.7.1.40
   pyruvate + dGTP(3-) <=> H(+) + dGDP + phosphoenolpyruvate  (intracellular)
   Genes: BL00402 or BL02781

35. AMP:diphosphate phospho-D-ribosyltransferase (MNXR54984_i), EC 2.4.2.7, 2.4.2.8
   adenine + 5-phosphoribosyl diphosphate <=> diphosphate(3-) + AMP  (intracellular)
   Genes: BL01126

36. Xanthosine-5'-phosphate:ammonia ligase (AMP-forming) (MNXR2788_i), EC 6.3.4.1, 6.3.5.2
   2 H(+) + diphosphate(3-) + GMP(3-) + AMP <=> NH4(+) + 5'-xanthylate(2-) + ATP  (intracellular)
   Genes: BL00920

37. Ureidoglycine aminohydrolase (MNXR59879_i), EC 3.5.3.-, 3.5.3.9
   H2O + (S)-2-ureidoglycine <=> NH4(+) + (-)-ureidoglycolate  (intracellular)
   Genes: BL01096

38. allantoate amidinohydrolase (decarboxylating) (MNXR56553_i), EC 3.5.3.9
   2 H(+) + H2O + allantoate <=> CO(2) + NH4(+) + (S)-2-ureidoglycine  (intracellular)
   Genes: BL01095 or BL02153

39. ATP:carbamate phosphotransferase (MNXR1064_i), EC 2.7.2.2
   2 H(+) + carbamoyl phosphate(2-) + ADP <=> CO(2) + NH4(+) + ATP  (intracellular)
   Genes: BL01102 or BL01916

40. Adenine aminohydrolase (MNXR473_i), EC 3.5.4.2
   H(+) + adenine + H2O <=> NH4(+) + hypoxanthine  (intracellular)
   Genes: BL01492 or BL01613

41. Deoxyinosine:orthophosphate ribosyltransferase (MNXR4527_i), EC 2.4.2.1, 2.4.2.4
   hypoxanthine + 2-deoxy-alpha-D-ribose 1-phosphate(2-) <=> phosphate + 2'-deoxyinosine  (intracellular)
   Genes: BL00774 or BL01437

42. IMP:diphosphate phospho-D-ribosyltransferase (MNXR55640_i), EC 2.4.2.8
   hypoxanthine + 5-phosphoribosyl diphosphate <=> diphosphate(3-) + IMP(2-)  (intracellular)
   Genes: BL05003

43. IMP:NAD+ oxidoreductase (MNXR3100_i), EC 1.1.1.205
   H(+) + NADH(2-) + 5'-xanthylate(2-) <=> IMP(2-) + H2O + NAD(+)  (intracellular)
   Genes: BL02350

44. Inosine 5'-triphosphate pyrophosphohydrolase (MNXR3904_i), EC 3.6.1.-, 3.6.1.19, 3.6.1.8
   H2O + ITP(3-) <=> H(+) + diphosphate(3-) + IMP(2-)  (intracellular)
   Genes: BL00311

45. IMP 1,2-hydrolase (decyclizing) (MNXR3099_i), EC 2.1.2.3, 3.5.4.10
   IMP(2-) + H2O <=> 5-formamido-1-(5-phospho-D-ribosyl)imidazole-4-carboxamide(2-)  (intracellular)
   Genes: BL01486

46. 10-Formyltetrahydrofolate:5'-phosphoribosyl-5-amino-4-imidazolecarboxamide formyltransferase (MNXR588_i), EC 2.1.2.3
   10-formyltetrahydrofolate(2-) + 5-amino-1-(5-phospho-D-ribosyl)imidazole-4-carboxamide(2-) <=> 5-formamido-1-(5-phospho-D-ribosyl)imidazole-4-carboxamide(2-) + (6S)-5,6,7,8-tetrahydrofolate  (intracellular)
   Genes: BL01486 or BL01370 or BL01485

47. 5-formaminoimidazole-4-carboxamide-1-beta-D-ribofuranosyl 5'-monophosphate synthetase (MNXR589_i), EC 6.3.4.-
   ATP + 5-amino-1-(5-phospho-D-ribosyl)imidazole-4-carboxamide(2-) + formate <=> 5-formamido-1-(5-phospho-D-ribosyl)imidazole-4-carboxamide(2-) + ADP + phosphate  (intracellular)
   Genes: BL01486

48. 10-Formyltetrahydrofolate:5'-phosphoribosylglycinamide formyltransferase (MNXR2551_i), EC 2.1.2.2
   H(+) + N(2)-formyl-N(1)-(5-phospho-D-ribosyl)glycinamide(2-) + (6S)-5,6,7,8-tetrahydrofolate <=> 10-formyltetrahydrofolate(2-) + N(1)-(5-phospho-D-ribosyl)glycinamide(1-)  (intracellular)
   Genes: BL01485 or BL01370 or BL01486

49. 5-Phospho-D-ribosylamine:glycine ligase (ADP-forming) (MNXR4421_i), EC 6.3.4.13
   H(+) + N(1)-(5-phospho-D-ribosyl)glycinamide(1-) + ADP + phosphate <=> glycine + ATP + 5-phosphonato-D-ribosylaminium(1-)  (intracellular)
   Genes: BL01487

50. 5'-Inosinate phosphoribohydrolase (MNXR56494_i), EC 3.2.2.12
   hypoxanthine + D-ribose 5-phosphate <=> IMP(2-) + H2O  (intracellular)
   Genes: BL05003

51. XMP:pyrophosphate phosphoribosyltransferase (MNXR56050_i), EC 2.4.2.22, 2.4.2.8
   9H-xanthine + 5-phosphoribosyl diphosphate <=> diphosphate(3-) + 5'-xanthylate(2-)  (intracellular)
   Genes: BL05003 or BL00680

52. GMP:diphosphate 5-phospho-alpha-D-ribosyltransferase (MNXR55611_i), EC 2.4.2.22, 2.4.2.7, 2.4.2.8
   guanine + 5-phosphoribosyl diphosphate <=> diphosphate(3-) + GMP(3-)  (intracellular)
   Genes: BL05003 or BL00680 or BL01126

53. GTP diphosphohydrolase (diphosphate-forming) (MNXR3897_i), EC 3.5.4.25, 3.6.1.19, 3.6.1.55, 3.6.1.8, 3.6.1.9
   H2O + GTP <=> H(+) + diphosphate(3-) + GMP(3-)  (intracellular)
   Genes: BL00311

54. ATP:sulfate adenylyltransferase (MNXR4764_i), EC 2.7.7.4
   H(+) + ATP + sulfate <=> diphosphate(3-) + adenosine 5'-phosphosulfate  (intracellular)
   Genes: BL02284

55. ATP:adenylylsulfate 3'-phosphotransferase (MNXR513_i), EC 2.7.1.25
   H(+) + 3'-phosphoadenosine-5'-phosphosulfate + ADP <=> adenosine 5'-phosphosulfate + ATP  (intracellular)
   Genes: BL02285

56. XTP pyrophosphohydrolase (MNXR3896_i), EC 3.6.1.-, 3.6.1.19
   H(+) + diphosphate(3-) + 5'-xanthylate(2-) <=> XTP(3-) + H2O  (intracellular)
   Genes: BL00311

57. 2'-Deoxyinosine-5'-triphosphate pyrophosphohydrolase (MNXR55792_i), EC 3.6.1.-, 3.6.1.19
   dITP + H2O <=> H(+) + diphosphate(3-) + dIMP  (intracellular)
   Genes: BL00311

58. 1-(5'-Phosphoribosyl)-5-amino-4-imidazolecarboxamide:pyrophosphate phosphoribosyltransferase (MNXR54985_i), EC 2.4.2.7
   5-phosphoribosyl diphosphate + 5-amino-4-imidazolecarboxyamide <=> diphosphate(3-) + 5-amino-1-(5-phospho-D-ribosyl)imidazole-4-carboxamide(2-)  (intracellular)
   Genes: BL01126

59. 1-(5'-Phosphoribosyl)-5-amino-4-(N-succinocarboxamide)-imidazole AMP-lyase (MNXR515_i), EC 4.3.2.2
   (2S)-2-[5-amino-1-(5-O-phosphonato-beta-D-ribosyl)imidazole-4-carboxamido]succinate <=> 5-amino-1-(5-phospho-D-ribosyl)imidazole-4-carboxamide(2-) + fumarate(2-)  (intracellular)
   Genes: BL01478

60. (S)-Ureidoglycolate:NAD+ oxidoreductase (MNXR5296_i), EC 1.1.1.154
   H(+) + NADH(2-) + oxalurate <=> (-)-ureidoglycolate + NAD(+)  (intracellular)
   Genes: BL01097 or BL01098

61. (S)-Ureidoglycolate:NADP+ oxidoreductase (MNXR6856_i), EC 1.1.1.154
   H(+) + oxalurate + NADPH <=> (-)-ureidoglycolate + NADP(+)  (intracellular)
   Genes: BL01097 or BL01098

62. inosine:phosphate alpha-D-ribosyltransferase (MNXR4526_i), EC 2.4.2.1, 2.4.2.15, 2.4.2.44
   hypoxanthine + alpha-D-ribose 1-phosphate(2-) <=> inosine + phosphate  (intracellular)
   Genes: BL00774 or BL01437

63. Inosine ribohydrolase (MNXR56144_i), EC 3.2.2.1, 3.2.2.2, 3.2.2.8
   H2O + inosine <=> hypoxanthine + beta-D-ribose  (intracellular)
   Genes: BL02627

64. Adenosine ribohydrolase (MNXR56080_i), EC 3.2.2.1, 3.2.2.7, 3.2.2.8
   H2O + adenosine <=> adenine + beta-D-ribose  (intracellular)
   Genes: BL02627 or BL00774 or BL01437

65. Guanosine ribohydrolase (MNXR56161_i), EC 3.2.2.1, 3.2.2.2, 3.2.2.8
   H2O + guanosine <=> guanine + beta-D-ribose  (intracellular)
   Genes: BL02627

66. Xanthosine ribohydrolase (MNXR56361_i), EC 3.2.2.1
   H2O + xanthosine <=> 9H-xanthine + beta-D-ribose  (intracellular)
   Genes: BL02627

67. Xanthosine:orthophosphate ribosyltransferase (MNXR4528_i), EC 2.4.2.-, 2.4.2.1
   9H-xanthine + alpha-D-ribose 1-phosphate(2-) <=> xanthosine + phosphate  (intracellular)
   Genes: BL00774 or BL01437

68. Guanine aminohydrolase (MNXR2844_i), EC 3.5.4.3
   H(+) + H2O + guanine <=> NH4(+) + 9H-xanthine  (intracellular)
   Genes: BL03735

69. guanosine:phosphate alpha-D-ribosyltransferase (MNXR4524_i), EC 2.4.2.1, 2.4.2.15
   guanine + alpha-D-ribose 1-phosphate(2-) <=> guanosine + phosphate  (intracellular)
   Genes: BL00774 or BL01437

70. Guanosine 3'-phosphate phosphohydrolase (MNXR183_i), EC 3.1.3.6
   H2O + 3'-GMP <=> guanosine + phosphate  (intracellular)
   Genes: BL03110

71. Adenosine:phosphate alpha-D-ribosyltransferase (MNXR4522_i), EC 2.4.2.1, 2.4.2.28
   adenosine + phosphate <=> adenine + alpha-D-ribose 1-phosphate(2-)  (intracellular)
   Genes: BL00774 or BL01437 or BL02627

72. D-Ribose 1,5-phosphomutase (MNXR55844_i), EC 5.4.2.2, 5.4.2.7
   alpha-D-ribose 1-phosphate(2-) <=> D-ribose 5-phosphate  (intracellular)
   Genes: BL00772 or BL02901

73. ATP:D-ribose-5-phosphate diphosphotransferase (MNXR55861_i), EC 2.7.6.1
   H(+) + AMP + 5-phosphoribosyl diphosphate <=> ATP + D-ribose 5-phosphate  (intracellular)
   Genes: BL00519

74. ADP-ribose ribophosphohydrolase (MNXR54983_i), EC 3.6.1.-, 3.6.1.13, 3.6.1.21, 3.6.1.53
   H2O + ADP-D-ribose <=> 2 H(+) + AMP + D-ribose 5-phosphate  (intracellular)
   Genes: BL05253

75. ATP:GDP phosphotransferase (MNXR55757_i), EC 2.7.4.6, 2.7.4.8
   H(+) + GTP + ADP <=> ATP + GDP(2-)  (intracellular)
   Genes: BL02781 or BL00402

76. 1-(5-Phosphoribosyl)-5-amino-4-carboxyimidazole:L-aspartate ligase (ADP-forming) (MNXR4425_i), EC 6.3.2.6
   H(+) + (2S)-2-[5-amino-1-(5-O-phosphonato-beta-D-ribosyl)imidazole-4-carboxamido]succinate + ADP + phosphate <=> ATP + L-aspartate(1-) + 5-amino-1-(5-phosphonato-D-ribosyl)imidazole-4-carboxylate  (intracellular)
   Genes: BL01479

77. 5-carboxyamino-1-(5-phospho-D-ribosyl)imidazole carboxymutase (MNXR591_i), EC 5.4.99.18
   5-amino-1-(5-phosphonato-D-ribosyl)imidazole-4-carboxylate <=> 5-carboxylatoamino-1-(5-O-phosphonato-D-ribosyl)imidazole(3-)  (intracellular)
   Genes: BL01476

78. ATP:ADP phosphatransferase (MNXR883_i), EC 2.4.2.12, 2.7.4.6, 3.6.4.10
   ATP + ADP <=> ATP + ADP  (intracellular)
   Genes: BL02781 or BL00402

79. ATP:AMP phosphotransferase (MNXR479_i), EC 2.7.4.3
   AMP + ATP <=> 2 ADP  (intracellular)
   Genes: BL01030

80. ATP:IDP phosphotransferase (MNXR55766_i), EC 2.7.4.6
   H(+) + ATP + IDP <=> ITP(3-) + ADP  (intracellular)
   Genes: BL02781

81. Allantoin amidohydrolase (MNXR55024_i), EC 3.5.2.5
   H2O + Allantoin <=> H(+) + allantoate  (intracellular)
   Genes: BL01094

82. ATP:GTP 3'-diphosphotransferase (MNXR55610_i), EC 2.7.6.5
   H(+) + AMP + guanosine 3'-diphosphate 5'-triphosphate <=> ATP + GTP  (intracellular)
   Genes: BL01124 or BL03338

83. P1,P4-bis(5'-adenosyl)-tetraphosphate nucleotidebisphosphohydrolase (MNXR734_i), EC 3.6.1.41
   2 H(+) + 2 ADP <=> P(1),P(4)-bis(5'-adenosyl) tetraphosphate(4-) + H2O  (intracellular)
   Genes: BL05112

84. 2',3'-Cyclic GMP 3'-nucleotidohydrolase (MNXR37_i), EC 3.1.4.16
   H2O + 2',3'-cyclic GMP <=> H(+) + 3'-GMP  (intracellular)
   Genes: BL03110

85. 2',3'-Cyclic AMP 3'-nucleotidohydrolase (MNXR36_i), EC 3.1.4.16
   H2O + 2',3'-cyclic AMP <=> H(+) + 3'-AMP  (intracellular)
   Genes: BL03110

86. adenosine 3'-phosphate phosphohydrolase (MNXR182_i), EC 3.1.3.1, 3.1.3.2, 3.1.3.25, 3.1.3.31, 3.1.3.5, 3.1.3.6, 3.1.30.1, 3.1.4.16, 3.6.1.1, 3.6.1.11
   adenosine + phosphate <=> 3'-AMP + H2O  (intracellular)
   Genes: BL03110

87. ATP:dIDP phosphotransferase (MNXR55758_i), EC 2.7.4.6
   dIDP + ATP <=> dITP + ADP  (intracellular)
   Genes: BL02781

88. ATP:adenosine 5'-phosphotransferase (MNXR486_i), EC 2.7.1.20, 2.7.1.74
   H(+) + AMP + ADP <=> adenosine + ATP  (intracellular)
   Genes: BL02366

89. Adenosine 5'-monophosphate phosphohydrolase (MNXR3880_i), EC 3.1.3.1, 3.1.3.2, 3.1.3.31, 3.1.3.5, 3.1.3.6, 3.6.1.11, 3.6.1.5, 3.6.1.9
   adenosine + phosphate <=> AMP + H2O  (intracellular)
   Genes: BL02366